Path2Models BMID000000140562: Alanine, aspartate and glutamate metabolism
Organism: Geobacter sulfurreducens (strain ATCC 51573 / DSM 12127 / PCA)
28 reactions and 41 genes.
The model assigns no subsystems; reactions are grouped by the KEGG pathway of their KEGG reaction, so a group may be only a fragment of its pathway. Arrows are two-way because the pipeline did not curate directions.

- H2O + L-glutamine zwitterion + 5-phosphoribosyl diphosphate <=> diphosphate(3-) + 5-phosphonato-D-ribosylaminium(1-) + L-glutamate in the intracellular. 5-phosphoribosylamine:diphosphate phospho-alpha-D-ribosyltransferase (glutamate-amidating) (EC 2.4.2.14), encoded by GSU1636 or MetaCyc_GH27_1654_MONOMER. KEGG R01072.
- H2O + 2 ATP + L-glutamine zwitterion + bicarbonate <=> 2 H(+) + carbamoyl phosphate(2-) + 2 ADP + L-glutamate + phosphate in the intracellular. hydrogen-carbonate:L-glutamine amido-ligase (ADP-forming, carbamate-phosphorylating) (EC 6.3.5.5), encoded by GSU1273 or GSU1276 or MetaCyc_GH27_1282_MONOMER or MetaCyc_GH27_1285_MONOMER. KEGG R00575.
- H(+) + N-carbamoyl-L-aspartate(2-) + phosphate <=> carbamoyl phosphate(2-) + L-aspartate(1-) in the intracellular. carbamoyl-phosphate:L-aspartate carbamoyltransferase (EC 2.1.3.2), encoded by GSU1271 or MetaCyc_GH27_1280_MONOMER. KEGG R01397.
- H(+) + IMP(2-) + L-aspartate(1-) + GTP <=> 2 H(+) + GDP(2-) + N(6)-(1,2-dicarboxylatoethyl)-AMP(4-) + phosphate in the intracellular. IMP:L-aspartate ligase (GDP-forming) (EC 6.3.4.4), encoded by GSU3308 or MetaCyc_GH27_3347_MONOMER. KEGG R01135.
- AMP + fumarate(2-) <=> N(6)-(1,2-dicarboxylatoethyl)-AMP(4-) in the intracellular. N6-(1,2-dicarboxyethyl)AMP AMP-lyase (fumarate-forming) (EC 4.3.2.2), encoded by GSU1632 or MetaCyc_GH27_1650_MONOMER. KEGG R01083.
- H2O + ATP + L-glutamine zwitterion + L-aspartate(1-) <=> H(+) + diphosphate(3-) + AMP + L-asparagine zwitterion + L-glutamate in the intracellular. L-aspartate:L-glutamine amido-ligase (AMP-forming) (EC 6.3.5.4), encoded by GSU1953 or GSU3057 or GSU3450 or MetaCyc_GH27_1983_MONOMER. KEGG R00578.
- H(+) + diphosphate(3-) + AMP + L-asparagine zwitterion <=> NH4(+) + ATP + L-aspartate(1-) in the intracellular. L-aspartate:ammonia ligase (AMP-forming) (EC 6.3.1.1, 6.3.5.4), encoded by GSU1953 or MetaCyc_GH27_1983_MONOMER. KEGG R00483.
- H2O + dioxygen + L-aspartate(1-) <=> NH4(+) + hydrogen peroxide + oxaloacetate in the intracellular. L-Aspartic acid:oxygen oxidoreductase (deaminating) (EC 1.4.3.15, 1.4.3.16, 1.4.3.2), encoded by GSU1827. KEGG R00357.
- NH4(+) + fumarate(2-) <=> L-aspartate(1-) in the intracellular. L-Aspartate ammonia-lyase (EC 3.5.1.38, 4.3.1.1), encoded by GSU0479 or MetaCyc_GH27_484_MONOMER. KEGG R00490.
- oxaloacetate + L-glutamate <=> 2-oxoglutarate + L-aspartate(1-) in the intracellular. L-Aspartate:2-oxoglutarate aminotransferase (EC 2.6.1.1), encoded by GSU1061 or GSU1242 or MetaCyc_GH27_1068_MONOMER or MetaCyc_GH27_1251_MONOMER. KEGG R00355.
- H(+) + 2-oxoglutarate + L-glutamine zwitterion + NADPH <=> NADP(+) + 2 L-glutamate in the intracellular. L-Glutamate:NADP+ oxidoreductase (transaminating) (EC 1.4.1.13), encoded by GSU3057 or GSU3450 or GSU1061 or GSU1242 or GSU1305 or GSU1564 or GSU1953 or MetaCyc_GH27_3096_MONOMER. KEGG R00114.
- H(+) + NADH(2-) + 2-oxoglutarate + L-glutamine zwitterion <=> NAD(+) + 2 L-glutamate in the intracellular. L-glutamate:NAD+ oxidoreductase (transaminating) (EC 1.4.1.14), encoded by GSU3057 or GSU3450 or GSU1061 or GSU1242 or GSU1305 or GSU1564 or GSU1953. KEGG R00093.
- H2O + NAD(+) + L-glutamate <=> H(+) + NADH(2-) + NH4(+) + 2-oxoglutarate in the intracellular. L-glutamate:NAD+ oxidoreductase (deaminating) (EC 1.4.1.2, 1.4.1.3, 1.4.1.4), encoded by GSU1564 or GSU1305 or GSU1061 or GSU1242 or GSU3057 or GSU3450 or MetaCyc_GH27_1314_MONOMER. KEGG R00243.
- H2O + NADP(+) + L-glutamate <=> H(+) + NH4(+) + 2-oxoglutarate + NADPH in the intracellular. L-Glutamate:NADP+ oxidoreductase (deaminating) (EC 1.4.1.13, 1.4.1.2, 1.4.1.3, 1.4.1.4), encoded by GSU1305 or GSU1061 or GSU1242 or GSU1564 or GSU3057 or GSU3450 or MetaCyc_GH27_1314_MONOMER or MetaCyc_GH27_3096_MONOMER. KEGG R00248.
- pyruvate + L-glutamate <=> 2-oxoglutarate + L-alanine zwitterion in the intracellular. L-Alanine:2-oxoglutarate aminotransferase (EC 2.6.1.2), encoded by GSU2292 or GSU1061 or GSU1242. KEGG R00258.
- H2O + L-alanine zwitterion + NAD(+) <=> H(+) + NADH(2-) + NH4(+) + pyruvate in the intracellular. L-Alanine:NAD+ oxidoreductase (deaminating) (EC 1.4.1.1), encoded by GSU2292 or MetaCyc_GH27_2325_MONOMER. KEGG R00396.
- 2 H2O + (S)-1-pyrroline-5-carboxylate + NAD(+) <=> H(+) + NADH(2-) + L-glutamate in the intracellular. (S)-1-pyrroline-5-carboxylate:NAD+ oxidoreductase (EC 1.5.1.-, 1.5.1.12), encoded by GSU3395. KEGG R00707.
- H(+) + L-glutamate <=> CO(2) + 4-aminobutanoate in the intracellular. L-glutamate 1-carboxy-lyase (4-aminobutanoate-forming) (EC 4.1.1.15, 4.1.1.19), encoded by GSU1707. KEGG R00261.
- 3 H(+) + carbamoyl phosphate(2-) + 2 ADP + phosphate <=> CO(2) + NH4(+) + H2O + 2 ATP in the intracellular. Carbon-dioxide:ammonia ligase (ADP-forming,carbamate-phosphorylating) (EC 6.3.4.16), encoded by GSU2487. KEGG R00149.
- H(+) + L-glutamine zwitterion + ADP + phosphate <=> NH4(+) + ATP + L-glutamate in the intracellular. L-Glutamate:ammonia ligase (ADP-forming) (EC 6.3.1.2), encoded by GSU1835 or MetaCyc_GH27_1863_MONOMER. KEGG R00253.
- 2 H2O + (S)-1-pyrroline-5-carboxylate + NADP(+) <=> H(+) + NADPH + L-glutamate in the intracellular. (S)-1-pyrroline-5-carboxylate:NADP+ oxidoreductase (EC 1.5.1.12), encoded by GSU3395 or MetaCyc_GH27_3435_MONOMER. KEGG R00708.
- L-glutamine zwitterion + beta-D-fructofuranose 6-phosphate(2-) <=> 2-ammonio-2-deoxy-D-glucopyranose 6-phosphate(1-) + L-glutamate in the intracellular. L-glutamine:D-fructose-6-phosphate isomerase (deaminating) (EC 2.6.1.16), encoded by GSU0270 or MetaCyc_GH27_274_MONOMER. KEGG R00768.
- H2O + L-glutamine zwitterion <=> NH4(+) + L-glutamate in the intracellular. L-Glutamine amidohydrolase (EC 1.4.1.13, 1.4.7.1, 3.5.1.2, 3.5.1.38, 4.3.3.6, 6.3.5.4, 6.3.5.5), encoded by GSU1835 or MetaCyc_GH27_1282_MONOMER or MetaCyc_GH27_1285_MONOMER or MetaCyc_GH27_1983_MONOMER or MetaCyc_GH27_3096_MONOMER. KEGG R00256.
- NH4(+) + L-aspartate(1-) <=> L-asparagine zwitterion + H2O in the intracellular. L-Asparagine amidohydrolase (EC 3.5.1.1, 3.5.1.38, 3.5.5.4), encoded by GSU1953. KEGG R00485.
- pyruvate + glycine <=> L-alanine zwitterion + glyoxylate in the intracellular. L-Alanine:glyoxylate aminotransferase (EC 2.6.1.44), encoded by GSU2292. KEGG R00369.
- pyruvate + L-aspartate(1-) <=> L-alanine zwitterion + oxaloacetate in the intracellular. L-alanine:oxaloacetate aminotransferase (EC 2.6.1.12), encoded by GSU2292. KEGG R00400.
- H(+) + diphosphate(3-) + AMP + (N(omega)-L-arginino)succinate(1-) <=> L-citrulline zwitterion + ATP + L-aspartate(1-) in the intracellular. L-Citrulline:L-aspartate ligase (AMP-forming) (EC 6.3.4.5), encoded by GSU0153 or MetaCyc_GH27_159_MONOMER. KEGG R01954.
- L-argininium(1+) + fumarate(2-) <=> (N(omega)-L-arginino)succinate(1-) in the intracellular. 2-(Nomega-L-arginino)succinate arginine-lyase (fumarate-forming) (EC 4.3.2.1), encoded by GSU0156 or MetaCyc_GH27_162_MONOMER. KEGG R01086.

Genes: GSU1636, MetaCyc_GH27_1654_MONOMER, GSU1632, MetaCyc_GH27_1650_MONOMER, GSU3308, MetaCyc_GH27_3347_MONOMER, GSU1273, GSU1276, MetaCyc_GH27_1282_MONOMER, MetaCyc_GH27_1285_MONOMER, GSU1271, MetaCyc_GH27_1280_MONOMER, GSU1953, GSU3057, GSU3450, MetaCyc_GH27_1983_MONOMER, GSU1827, GSU1061, GSU1242, MetaCyc_GH27_1068_MONOMER, MetaCyc_GH27_1251_MONOMER, GSU0153, MetaCyc_GH27_159_MONOMER, GSU0479, MetaCyc_GH27_484_MONOMER, GSU0156, MetaCyc_GH27_162_MONOMER, GSU2292, MetaCyc_GH27_2325_MONOMER, GSU1305, GSU1564, MetaCyc_GH27_3096_MONOMER, MetaCyc_GH27_1314_MONOMER, GSU1707, GSU1835, MetaCyc_GH27_1863_MONOMER, GSU3395, MetaCyc_GH27_3435_MONOMER, GSU0270, MetaCyc_GH27_274_MONOMER, GSU2487